1041522.3 (emmamglass/ProbioticsAndWomensHealth): Pantothenate and CoA biosynthesis
Organism: Mycobacterium colombiense CECT 3035
13 reactions and 23 genes.
The model file names no subsystems; reactions are grouped by the subsystem or pathway that their identifiers have in BiGG, VMH, KEGG or MetaCyc, so a group may be only a fragment of its pathway.
Identifiers like mmal:CKJ54_02710 are KEGG genes, often of other species, which seem to stand in for this genome's matching genes.

reaction | equation | compartment | EC | gene rule | PMID
Acetolactate Synthase | 2 Pyruvate + H+ => ALCTT + CO2 | cytosol | 2.2.1.6 | mmal:CKJ54_02710 or mhad:B586_18540 or mia:OCU_36750 or mpa:MAP_3037c or mchi:AN480_14320 or mav:MAV_4935 or mmm:W7S_25195 or mir:OCQ_37460 or msa:Mycsm_04004 | -
2,3-Dihydroxy-3-Methylbutanoate:Nadp+ Oxidoreductase (Isomerizing) | NADPH + H+ + ALCTT <=> NADP + 2,3-Dihydroxy-isovalerate | cytosol | 1.1.1.86 | mfj:MFLOJ_17310 | -
2,3-Dihydroxy-3-methylbutanoate hydro-lyase | 2,3-Dihydroxy-isovalerate => H2O + 3-Methyl-2-oxobutanoate | cytosol | 4.2.1.9 | mit:OCO_49080 | -
3-CH3-2-OXOBUTANOATE-OH-CH3-XFER-RXN | H2O + 3-Methyl-2-oxobutanoate + 5-10-Methylenetetrahydrofolate <=> Tetrahydrofolate + 2-Dehydropantoate | cytosol | 2.1.2.11 | mmal:CKJ54_09905 | -
(R)-Pantoate:NADP+ 2-oxidoreductase | Pantoate + NADP <=> 2-Dehydropantoate + NADPH + H+ | cytosol | 1.1.1.169 | mid:MIP_04928 or mchi:AN480_23595 or mnv:MNVI_36400 or cphy:B5808_16910 | -
ATP:pantothenate 4'-phosphotransferase | Pantetheine + ATP <=> Phosphopantetheine + ADP + H+ | cytosol | 2.7.1.33, 2.7.1.34 | mit:OCO_11200 or mchi:AN480_02325 | -
Pantetheine-Phosphate Adenylyltransferase | ATP + Phosphopantetheine => PPi + Dephospho-CoA | cytosol | 2.7.7.3 | myo:OEM_36920 | -
Dephospho-Coa Kinase | ATP + Dephospho-CoA => ADP + CoA + H+ | cytosol | 2.7.1.24 | mmal:CKJ54_13700 | -
ATP:pantothenate 4'-phosphotransferase | ATP + PAN <=> 4-phosphopantothenate + ADP + H+ | cytosol | 2.7.1.33 | mit:OCO_11200 or mchi:AN480_02325 | -
(R)-4'-Phosphopantothenate:L-Cysteine Ligase | 4-phosphopantothenate + CTP + L-Cysteine => PPi + CMP + 2 H+ + (R)-4'-Phosphopantothenoyl-L-cysteine | cytosol | 6.3.2.5 | myo:OEM_31880 | -
ATP:pantothenate 4'-phosphotransferase | N-Pantothenoylcysteine + ATP <=> (R)-4'-Phosphopantothenoyl-L-cysteine + ADP + H+ | cytosol | 2.7.1.33 | mit:OCO_11200 or mchi:AN480_02325 | -
N-[(R)-4'-Phosphopantothenoyl]-L-cysteine carboxy-lyase | (R)-4'-Phosphopantothenoyl-L-cysteine + H+ => CO2 + Phosphopantetheine | cytosol | 4.1.1.36 | myo:OEM_31880 | -
CoA:apo-[acyl-carrier-protein] pantetheinephosphotransferase | apo-ACP + CoA <=> Adenosine 3-5-bisphosphate + ACP | cytosol | 2.7.8.-, 2.7.8.7 | mit:OCO_17180 or ahm:TL08_17625 | -

Genes: mmal:CKJ54_02710, mhad:B586_18540, mia:OCU_36750, mpa:MAP_3037c, mchi:AN480_14320, mav:MAV_4935, mmm:W7S_25195, mir:OCQ_37460, msa:Mycsm_04004, mit:OCO_49080, mid:MIP_04928, mchi:AN480_23595, mnv:MNVI_36400, cphy:B5808_16910, mit:OCO_11200, mchi:AN480_02325, mit:OCO_17180, ahm:TL08_17625, mmal:CKJ54_09905, mfj:MFLOJ_17310, myo:OEM_31880, myo:OEM_36920, mmal:CKJ54_13700